Cardiolipin Biosynthesis CL(14:0/18:0/18:1(11Z)/22:1(11Z)) (PW009246)

Organism: Saccharomyces cerevisiae S288C
Source: YMDB

Reactions of these enzymes among the pathway's metabolites
1. PA(14:0/18:0) + Hydrogen Ion + Cytidine triphosphate => Pyrophosphate + CDP-DG(14:0/18:0); enzyme: Phosphatidate cytidylyltransferase (CDS1), Phosphatidate cytidylyltransferase, mitochondrial (TAM41)
2. CDP-DG(14:0/18:0) + Glycerol 3-phosphate => PGP(14:0/18:0) + Hydrogen Ion + Cytidine monophosphate; enzyme: CDP-diacylglycerol--glycerol-3-phosphate 3-phosphatidyltransferase (PGS1)
3. PGP(14:0/18:0) + Water => Phosphate + PG(14:0/18:0); enzyme: Phosphatidylglycerophosphatase GEP4, mitochondrial (GEP4)
4. PG(14:0/18:0) + CDP-DG(16:0/16:0) => Cytidine monophosphate + Hydrogen Ion + CL(14:0/18:0/18:1(11Z)/22:1(11Z)); enzyme: Cardiolipin synthase (CRD1)
5. CL(14:0/18:0/18:1(11Z)/22:1(11Z)) => 1-MLCL(0:0/16:0/16:0/16:0); enzyme: Cld1p (N1P9W4)
6. 2-MLCL(16:0/16:0/16:0/0:0) => CL(14:0/18:0/18:1(11Z)/22:1(11Z)); enzyme: Taz1p (N1NWI7)

Proteins
Probable 1-acyl-sn-glycerol-3-phosphate acyltransferase (SLC1, YDL052C, P33333); Glycerol-3-phosphate O-acyltransferase 1 (GPT1, YBL011W, P32784); Glycerol-3-phosphate O-acyltransferase 2 (GPT2, YKR067W, P36148); Lysophospholipid acyltransferase (ALE1, YOR175C, Q08548); CDP-diacylglycerol--glycerol-3-phosphate 3-phosphatidyltransferase (PGS1, YCL004W, P25578); Phosphatidate cytidylyltransferase (CDS1, YBR029C, P38221); Cardiolipin synthase (CRD1, YDL142C, Q07560); Lipase 5 (TGL5, YOR081C, Q12043); Lipase 4 (TGL4, YKR089C, P36165); Phosphatidylglycerophosphatase GEP4, mitochondrial (GEP4, YHR100C, P38812); Taz1p (N1NWI7); Cld1p (N1P9W4); Mitochondrial distribution and morphology protein 35 (MDM35, YKL053C-A, O60200); Mitochondrial distribution and morphology protein 10 (MDM10, YAL010C, P18409); Maintenance of mitochondrial morphology protein 1 (MMM1, YLL006W, P41800); Mitochondrial distribution and morphology protein 34 (MDM34, YGL219C, P53083); Phosphatidate cytidylyltransferase, mitochondrial (TAM41, YGR046W, P53230); Protein UPS1, mitochondrial (UPS1, YLR193C, Q05776); Lysophosphatidic acid:oleoyl-CoA acyltransferase 1 (LOA1, YPR139C, Q06508); Mitochondrial distribution and morphology protein 12 (MDM12, YOL009C, Q92328)

Metabolites
Coenzyme A; Glycerol 3-phosphate; Pyrophosphate; LPA(16:0/0:0); Cytidine triphosphate; Palmityl-CoA; Dihydroxyacetone phosphate; Cytidine monophosphate; NADPH; NADP; hexadec-2-enoyl-CoA; palmitoyl-CoA; hydron; water; phosphate; PA(16:0/16:1(9Z)); CL(14:0/18:0/18:1(11Z)/22:1(11Z)); 1-MLCL(0:0/16:0/16:0/16:0); 2-MLCL(16:0/16:0/16:0/0:0); CDP-DG(14:0/18:0); CDP-DG(16:0/16:0); PA(14:0/18:0); PGP(14:0/18:0); PG(14:0/18:0); Glycerone phosphate